Beta-alanine metabolism in Acinetobacter baumannii ABNIH1
Subsystem of AGORA2 Acinetobacter baumannii ABNIH1, a genome-scale metabolic model of Acinetobacter baumannii ABNIH1, version 2.01. It holds 5 reactions and 9 genes.

- 4-Aminobutanal + H2O + NAD+ => 4-Aminobutanoate + 2 H+ + NADH in the cytosol. Aminobutyraldehyde Dehydrogenase (EC 1.2.1.-, 1.2.1.19, 1.2.1.3), encoded by ABNIH1_RS25820 or ABNIH1_RS29120 or ABNIH1_RS35710 or ABNIH1_RS28885 or ABNIH1_RS24085 or ABNIH1_RS22495 or ABNIH1_RS33205.
- 4-Aminobutanal + H2O + NADP+ <=> 4-Aminobutanoate + 2 H+ + NADPH in the cytosol. 4-Aminobutyraldehyde:nad[c]+ oxidoreductase (EC 1.2.1.3), encoded by ABNIH1_RS22495 or ABNIH1_RS33205 or ABNIH1_RS24085 or ABNIH1_RS35710 or ABNIH1_RS25820 or ABNIH1_RS29120 or ABNIH1_RS28885.
- L-aspartate + H+ => beta-alanine + CO2 in the cytosol. Aspartate 1-Decarboxylase (EC 4.1.1.11, 4.1.1.15), encoded by 992402.3.2027.peg.
- beta-alanine + Pyruvate <=> L-alanine + 3-oxopropanoate in the cytosol. B-alanine-pyruvate aminotransferase (EC 2.6.1.18), encoded by ABNIH1_RS23165.
- beta-Aminopropion aldehyde + H2O + NAD+ => beta-alanine + 2 H+ + NADH in the cytosol. Beta-Aminopropion Aldehyde:NAD+ Oxidoreductase, encoded by ABNIH1_RS24085 or ABNIH1_RS25820 or ABNIH1_RS29120 or ABNIH1_RS35710 or ABNIH1_RS28885 or ABNIH1_RS22495 or ABNIH1_RS33205.